One subsystem of AA3 (Toepfer-Lab/C7-maize-syncom), a genome-scale metabolic model of an organism or community that the file does not name: 8 reactions and 10 genes.
The model file names no subsystems; reactions are grouped by the subsystem or pathway that their identifiers have in BiGG, VMH, KEGG or MetaCyc, so a group may be only a fragment of its pathway.

1. Aldehyde dehydrogenase  formaldehyde  NAD, EC 1.2.1.46
   Formaldehyde + H2O + NAD+ → Formate + 2 H+ + NADH  (cytosol)
   Genes: WP_079237568.1 or WP_079237856.1 or WP_079237957.1 or WP_079238887.1
   Rhea 16425, 16426; KEGG R00604; MetaNetX MNXR95732

2. BMNMSHS
   Bimane + Mycothiol (reduced) → Bimane conjugated mycothiol (mtb) + 2 H+  (cytosol)
   MetaNetX MNXR96312

3. Cys-1D-myo-inositol 2-deoxy-D-glucopyranoside synthase
   ATP + L-Cysteine + 1D-myo-inositol 2-deoxy-D-glucopyranoside → AMP + Cys-1D-myo-inositol 2-deoxy-D-glucopyranoside + 2 H+ + Diphosphate  (cytosol)
   Genes: WP_079236074.1
   MetaNetX MNXR96721

4. CYTBD2
   2 H+ [cytosol] + Menaquinol 8 [cytosol] + 0.5 O2 [cytosol] → H2O [cytosol] + 2 H+ [extracellular space] + Menaquinone 8 [cytosol]
   Genes: WP_079235740.1 and WP_079235741.1 and WP_079235742.1
   MetaNetX MNXR97032

5. FETRANS
   Iron(II) mycobactin T ⇌ Fe2+ + Mycobactin T  (cytosol)
   MetaNetX MNXR99588

6. Nitronate Monooxygenase
   Ethanolamine + Reduced FMN + O2 → Acetaldehyde + FMN C17H19N4O9P + Nitrite + 6 H+  (cytosol)
   Genes: WP_193435420.1

7. CMCBTFL
   Carboxymycobactin T (R=8 carbon, final carbon is carboxyl group) [cytosol] + Iron (Fe3+) [extracellular space] → Iron(III) chelated carboxymycobactin T (R=8 carbon, final carbon is carboxyl group) [cytosol]
   Genes: WP_079235844.1
   MetaNetX MNXR96798

8. CMCBTFU
   Iron(III) chelated carboxymycobactin T (R=8 carbon, final carbon is carboxyl group) → Carboxymycobactin T (R=8 carbon, final carbon is carboxyl group) + Iron (Fe3+) + H+  (cytosol)
   Genes: WP_079235844.1
   MetaNetX MNXR96799

Genes: WP_079237568.1, WP_079237856.1, WP_079237957.1, WP_079238887.1, WP_079236074.1, WP_079235844.1, WP_079235740.1, WP_079235741.1, WP_079235742.1, WP_193435420.1

Subsystem: Redox Metabolism